Thiamine metabolism in Lactobacillus sp. HMSC075D02
Subsystem of Lactobacillus sp. HMSC075D02 (Tjmoutinho/Lactobacillus), a genome-scale metabolic model of Lactobacillus sp. HMSC075D02. It holds 7 reactions and 8 genes.
The model file names no subsystems; reactions are grouped by the subsystem or pathway that their identifiers have in BiGG, VMH, KEGG or MetaCyc, so a group may be only a fragment of its pathway.

1. ATP:thiamine diphosphotransferase, EC 2.7.6.2
   ATP + Thiamin <-> AMP + TPP + H+  (cytosol)
   Genes: 1739469_._3_._peg_._886

2. ATP:thiamin-phosphate phosphotransferase, EC 2.7.4.16
   ATP + H+ + Thiamine phosphate <-> ADP + TPP  (cytosol)
   Genes: 1739469_._3_._peg_._2731

3. Thiamin hydrolase, EC 3.5.99.2
   H2O + Thiamin -> H+ + Toxopyrimidine + 4-Methyl-5--2-hydroxyethyl-thiazole  (cytosol)
   Genes: 1739469_._3_._peg_._37 or 1739469_._3_._peg_._3005

4. ATP:4-amino-5-hydroxymethyl-2-methylpyrimidine 5-phosphotransferase, EC 2.7.1.49
   ATP + Toxopyrimidine <-> ADP + H+ + 4-Amino-5-phosphomethyl-2-methylpyrimidine  (cytosol)
   Genes: 1739469_._3_._peg_._1736 or 1739469_._3_._peg_._41

5. ATP:4-amino-2-methyl-5-phosphomethylpyrimidine phosphotransferase, EC 2.7.4.7
   ATP + H+ + 4-Amino-5-phosphomethyl-2-methylpyrimidine <-> ADP + 4-Amino-2-methyl-5-diphosphomethylpyrimidine  (cytosol)
   Genes: 1739469_._3_._peg_._1736 or 1739469_._3_._peg_._41

6. 2-methyl-4-amino-5-hydroxymethylpyrimidine-diphosphate:4-methyl-5-(2-phosphoethyl)-thiazole 2-methyl-4-aminopyridine-5-methenyltransferase, EC 2.5.1.3
   4-Methyl-5--2-phosphoethyl-thiazole + 4-Amino-2-methyl-5-diphosphomethylpyrimidine <-> PPi + Thiamine phosphate  (cytosol)
   Genes: 1739469_._3_._peg_._40

7. ATP:4-methyl-5-(2-hydroxyethyl)-thiazole 2-phosphotransferase, EC 2.7.1.50
   ATP + 4-Methyl-5--2-hydroxyethyl-thiazole <-> ADP + H+ + 4-Methyl-5--2-phosphoethyl-thiazole  (cytosol)
   Genes: 1739469_._3_._peg_._39